Nitrotoluene degradation in Campylobacter fetus subsp. fetus 82-40
Subsystem of 360106.6 (emmamglass/PATHGENN), a genome-scale metabolic model of Campylobacter fetus subsp. fetus 82-40. It holds 4 reactions and 7 genes.
The model file names no subsystems; reactions are grouped by the subsystem or pathway that their identifiers have in BiGG, VMH, KEGG or MetaCyc, so a group may be only a fragment of its pathway.
Identifiers like dvm:DvMF_3187 are KEGG genes, often of other species, which seem to stand in for this genome's matching genes.

1. rxn07824, EC 1.12.99.6, 1.2.7.1, 1.2.99.2
   2,4-Diamino-6-nitrotoluene <=> 2,4-Diamino-6-hydroxylaminotoluene  (cytosol)
   Genes: dvm:DvMF_3187 or dto:TOL2_C04240 or mel:Metbo_0485 or cni:Calni_0096 or azr:CJ010_23900

2. rxn07804, EC 1.-.-.-
   Trinitrotoluene + 2 NADPH + 2 H+ <=> 4-Hydroxylamino-2,6-dinitrotoluene + H2O + 2 NADP  (cytosol)
   Genes: mrs:Murru_2698 or mpl:Mpal_1679

3. rxn07807, EC 1.-.-.-
   2 NADH + 2 H+ + Trinitrotoluene <=> H2O + 2 NAD + 4-Hydroxylamino-2,6-dinitrotoluene  (cytosol)
   Genes: mrs:Murru_2698 or mpl:Mpal_1679

4. rxn07832, EC 1.-.-.-
   2 NADH + 2 H+ + Trinitrotoluene <=> 2-Hydroxylamino-4,6-dinitrotoluene + H2O + 2 NAD  (cytosol)
   Genes: mrs:Murru_2698 or mpl:Mpal_1679